Biomass and maintenance functions in Escherichia coli str. K-12 substr. MG1655
Subsystem of annotated_iML1515_irreversible_V0_AlterDfv2 (MauxFear/MAFBA), a genome-scale metabolic model of Escherichia coli str. K-12 substr. MG1655. It holds 4 reactions and 2 genes.

1. ATP maintenance requirement, EC 3.6.1.15, 3.6.1.3, 3.6.1.5
   ATP + H2O → H+ + ADP + Phosphate  (cytosol)

2. Nucleoside-triphosphatase (ATP), EC 3.6.1.-
   ATP + H2O → H+ + ADP + Phosphate  (cytosol)
   Genes: hscC or rsgA

3. E. coli biomass objective function (iML1515) - core - with 75.37 GAM estimate
   0.000691 Manganese [cytosol] + 0.000223 10-Formyltetrahydrofolate [cytosol] + 0.000223 Pyridoxal 5'-phosphate [cytosol] + 0.253687 L-Threonine [cytosol] + 0.000223 Thiamine diphosphate [cytosol] + 0.000323 Nickel [cytosol] + 0.215792 L-Serine [cytosol] + 0.000223 Siroheme [cytosol] + 0.133508 CTP [cytosol] + 0.295792 L-Arginine [cytosol] + 0.001831 Nicotinamide adenine dinucleotide [cytosol] + 0.008675 Magnesium [cytosol] + 0.241055 L-Aspartate [cytosol] + 0.153686 L-Methionine [cytosol] + 0.000223 S-Adenosyl-L-methionine [cytosol] + 0.013013 Ammonium [cytosol] + 0.000341 Zinc [cytosol] + 0.137896 L-Tyrosine [cytosol] + 0.09158 L-Cysteine [cytosol] + 75.5522 ATP [cytosol] + 0.000223 5,6,7,8-Tetrahydrofolate [cytosol] + 0.063814 Phosphatidylethanolamine (dihexadecanoyl, n-C16:0) [periplasm] + 0.026166 DTTP [cytosol] + 0.056843 L-Tryptophan [cytosol] + 0.343161 L-Lysine [cytosol] + 0.027017 DCTP [cytosol] + 0.144104 UTP [cytosol] + 0.195193 Potassium [cytosol] + 0.026166 DATP [cytosol] + 2.5e-05 Co2+ [cytosol] + 0.006715 Fe2+ [cytosol] + 0.000447 Nicotinamide adenine dinucleotide phosphate [cytosol] + 0.26316 L-Glutamate [cytosol] + 0.290529 L-Isoleucine [cytosol] + 0.26316 L-Glutamine [cytosol] + 0.007808 Fe3+ [cytosol] + 5.5e-05 Undecaprenyl diphosphate [cytosol] + 0.513689 L-Alanine [cytosol] + 0.185265 L-Phenylalanine [cytosol] + 0.000223 5,10-Methylenetetrahydrofolate [cytosol] + 0.019456 KDO(2)-lipid IV(A) [extracellular space] + 70.0288 H2O [cytosol] + 0.612638 Glycine [cytosol] + 0.000709 Copper [cytosol] + 0.005205 Calcium [cytosol] + 0.005205 Chloride [cytosol] + 0.013894 Two disacharide linked murein units, pentapeptide crosslinked tetrapeptide (A2pm->D-ala) (middle of chain) [periplasm] + 0.000223 Protoheme [cytosol] + 0.000223 2-Octaprenyl-6-hydroxyphenol [cytosol] + 7e-06 Molybdate [cytosol] + 0.094738 L-Histidine [cytosol] + 0.000223 Riboflavin [cytosol] + 0.004338 Sulfate [cytosol] + 0.075214 Phosphatidylethanolamine (dihexadec-9enoyl, n-C16:1) [periplasm] + 2.6e-05 [2Fe-2S] iron-sulfur cluster [cytosol] + 0.215096 GTP [cytosol] + 2e-06 Biotin [cytosol] + 0.423162 L-Valine [cytosol] + 0.221055 L-Proline [cytosol] + 0.000576 Coenzyme A [cytosol] + 0.241055 L-Asparagine [cytosol] + 0.450531 L-Leucine [cytosol] + 0.00026 [4Fe-4S] iron-sulfur cluster [cytosol] + 0.027017 DGTP [cytosol] + 0.000223 Flavin adenine dinucleotide oxidized [cytosol] + 9.8e-05 Succinyl-CoA [cytosol] → 75.3772 H+ [cytosol] + 75.3772 ADP [cytosol] + 75.3732 Phosphate [cytosol] + 0.773903 Diphosphate [cytosol] Closed in the default model.

4. E. coli biomass objective function (iML1515) - WT - with 75.37 GAM estimate
   0.000223 Reduced glutathione [cytosol] + 0.000658 Manganese [cytosol] + 7e-06 Molybdopterin guanine dinucleotide [cytosol] + 0.000223 10-Formyltetrahydrofolate [cytosol] + 0.000223 Pyridoxal 5'-phosphate [cytosol] + 0.000605 Two disacharide linked murein units, tripeptide crosslinked tetrapeptide (A2pm->D-ala) (middle of chain) [periplasm] + 0.246506 L-Threonine [cytosol] + 0.00229 Cardiolipin (tetrahexadec-9-enoyl, n-C16:1) [periplasm] + 0.000223 Thiamine diphosphate [cytosol] + 0.000307 Nickel [cytosol] + 0.209684 L-Serine [cytosol] + 0.000223 Adenosylcobalamin [cytosol] + 0.000223 Siroheme [cytosol] + 0.129799 CTP [cytosol] + 0.000279 Acetyl-CoA [cytosol] + 0.28742 L-Arginine [cytosol] + 0.001787 Nicotinamide adenine dinucleotide [cytosol] + 0.008253 Magnesium [cytosol] + 0.234232 L-Aspartate [cytosol] + 0.149336 L-Methionine [cytosol] + 0.000223 S-Adenosyl-L-methionine [cytosol] + 0.001345 Two linked disacharide tripeptide murein units (uncrosslinked, middle of chain) [periplasm] + 0.000223 5-Methyltetrahydrofolate [cytosol] + 0.000223 Chorismate [cytosol] + 0.000223 Ubiquinol-8 [cytosol] + 0.012379 Ammonium [cytosol] + 0.000324 Zinc [cytosol] + 0.133993 L-Tyrosine [cytosol] + 0.088988 L-Cysteine [cytosol] + 75.5522 ATP [cytosol] + 0.000223 5,6,7,8-Tetrahydrofolate [cytosol] + 0.044164 Phosphatidylethanolamine (dihexadecanoyl, n-C16:0) [periplasm] + 0.024805 DTTP [cytosol] + 0.002944 Cardiolipin (tetrahexadecanoyl, n-C16:0) [periplasm] + 0.00118 Cardiolipin (tetraoctadec-11-enoyl, n-C18:1) [periplasm] + 0.008151 Core oligosaccharide lipid A [extracellular space] + 0.017704 Phosphatidylethanolamine (dioctadec-11-enoyl, n-C18:1) [periplasm] + 0.055234 L-Tryptophan [cytosol] + 0.333448 L-Lysine [cytosol] + 0.010599 Phosphatidylglycerol (dihexadecanoyl, n-C16:0) [periplasm] + 0.025612 DCTP [cytosol] + 0.140101 UTP [cytosol] + 0.18569 Potassium [cytosol] + 0.024805 DATP [cytosol] + 0.154187 Glycogen [cytosol] + 2.4e-05 Co2+ [cytosol] + 0.006388 Fe2+ [cytosol] + 0.000112 Nicotinamide adenine dinucleotide phosphate [cytosol] + 0.255712 L-Glutamate [cytosol] + 0.006744 Spermidine [cytosol] + 0.282306 L-Isoleucine [cytosol] + 0.255712 L-Glutamine [cytosol] + 0.000223 Heme O [cytosol] + 0.005381 Two linked disacharide tetrapeptide murein units (uncrosslinked, middle of chain) [periplasm] + 0.004249 Phosphatidylglycerol (dioctadec-11-enoyl, n-C18:1) [periplasm] + 0.007428 Fe3+ [cytosol] + 5.5e-05 Undecaprenyl diphosphate [cytosol] + 7e-06 Molybdopterin cytosine dinucleotide [cytosol] + 0.499149 L-Alanine [cytosol] + 0.180021 L-Phenylalanine [cytosol] + 0.000223 5,10-Methylenetetrahydrofolate [cytosol] + 0.000223 2-Demethylmenaquinol 8 [cytosol] + 70.0288 H2O [cytosol] + 0.595297 Glycine [cytosol] + 3.1e-05 Malonyl CoA [cytosol] + 0.000674 Copper [cytosol] + 3e-06 Lipoate (protein bound) [cytosol] + 0.004952 Calcium [cytosol] + 0.005448 Two disacharide linked murein units, tetrapeptide corsslinked tetrapeptide (A2pm->D-ala) (middle of chain) [periplasm] + 0.004952 Chloride [cytosol] + 0.000223 Menaquinol 8 [cytosol] + 0.008244 Phosphatidylglycerol (dihexadec-9-enoyl, n-C16:1) [periplasm] + 0.000223 Protoheme [cytosol] + 7e-06 Molybdate [cytosol] + 0.092056 L-Histidine [cytosol] + 0.000223 Riboflavin [cytosol] + 0.004126 Sulfate [cytosol] + 0.03435 Phosphatidylethanolamine (dihexadec-9enoyl, n-C16:1) [periplasm] + 2.5e-05 [2Fe-2S] iron-sulfur cluster [cytosol] + 0.03327 Putrescine [cytosol] + 0.209121 GTP [cytosol] + 2e-06 Biotin [cytosol] + 0.411184 L-Valine [cytosol] + 0.000335 Nicotinamide adenine dinucleotide phosphate - reduced [cytosol] + 0.214798 L-Proline [cytosol] + 0.000168 Coenzyme A [cytosol] + 0.234232 L-Asparagine [cytosol] + 0.437778 L-Leucine [cytosol] + 0.000248 [4Fe-4S] iron-sulfur cluster [cytosol] + 0.000673 Three disacharide linked murein units (tetrapeptide crosslinked tetrapeptide (A2pm->D-ala) & tetrapeptide corsslinked tetrapeptide (A2pm->D-ala)) (middle of chain) [periplasm] + 0.025612 DGTP [cytosol] + 4.5e-05 Nicotinamide adenine dinucleotide - reduced [cytosol] + 0.000223 Enterochelin [cytosol] + 0.000223 Flavin adenine dinucleotide oxidized [cytosol] + 9.8e-05 Succinyl-CoA [cytosol] → 75.3772 H+ [cytosol] + 75.3772 ADP [cytosol] + 75.3732 Phosphate [cytosol] + 0.749831 Diphosphate [cytosol]

Genes: hscC, rsgA